One subsystem of Path2Models BMID000000140850, a genome-scale metabolic model of Sulfolobus islandicus (strain L.D.8.5 / Lassen #2): 6 reactions and 18 genes.
The model assigns no subsystems; reactions are grouped by the KEGG pathway of their KEGG reaction, so a group may be only a fragment of its pathway. Arrows are two-way because the pipeline did not curate directions.

1. Acetyl-CoA:acetyl-CoA C-acetyltransferase, EC 2.3.1.16, 2.3.1.9
   CoA + acetoacetyl-CoA(4-) ⇌ 2 acetyl-CoA(4-)  (intracellular)
   Genes: LD85_0177 or LD85_0293 or LD85_0731 or LD85_0732 or LD85_1029 or LD85_2749 or LD85_3005

2. L-2-aminoadipate:2-oxoglutarate aminotransferase, EC 2.6.1.39
   2-oxoglutarate + L-2-aminoadipate ⇌ 2-oxoadipate(2-) + L-glutamate  (intracellular)
   Genes: LD85_2284

3. (S)-3-Hydroxybutanoyl-CoA hydro-lyase, EC 4.2.1.-, 4.2.1.116, 4.2.1.17, 4.2.1.55
   H2O + crotonoyl-CoA(4-) ⇌ (S)-3-hydroxybutanoyl-CoA(4-)  (intracellular)
   Genes: LD85_0308 or MetaCyc_GHS5_419_MONOMER or MetaCyc_GHS5_960_MONOMER or MetaCyc_GHS5_1679_MONOMER or MetaCyc_GHS5_2348_MONOMER or MetaCyc_GHS5_3005_MONOMER

4. (S)-3-Hydroxybutanoyl-CoA:NAD+ oxidoreductase, EC 1.1.1.157, 1.1.1.211, 1.1.1.35
   H(+) + NADH(2-) + acetoacetyl-CoA(4-) ⇌ (S)-3-hydroxybutanoyl-CoA(4-) + NAD(+)  (intracellular)
   Genes: LD85_0308 or LD85_2660 or LD85_2751

5. 4-Trimethylammoniobutanal:NAD+ 1-oxidoreductase, EC 1.2.1.3, 1.2.1.47
   H2O + NAD(+) + 4-trimethylammoniobutanal ⇌ 2 H(+) + NADH(2-) + 4-(trimethylammonio)butanoate  (intracellular)
   Genes: LD85_2520

6. butanoyl-CoA:NADP+ 2,3-oxidoreductase, EC 1.3.1.86
   H(+) + crotonoyl-CoA(4-) + NADPH ⇌ butanoyl-CoA + NADP(+)  (intracellular)
   Genes: MetaCyc_GHS5_2748_MONOMER

Genes: LD85_0177, LD85_0293, LD85_0731, LD85_0732, LD85_1029, LD85_2749, LD85_3005, LD85_2284, LD85_2520, LD85_0308, MetaCyc_GHS5_419_MONOMER, MetaCyc_GHS5_960_MONOMER, MetaCyc_GHS5_1679_MONOMER, MetaCyc_GHS5_2348_MONOMER, MetaCyc_GHS5_3005_MONOMER, LD85_2660, LD85_2751, MetaCyc_GHS5_2748_MONOMER

Subsystem: Lysine degradation